Nucleotide Salvage Pathway in an organism or community that the file does not name
Subsystem of E. coli iJR904 (bioasp/meneco-pp), a genome-scale metabolic model of an organism or community that the file does not name. It holds 122 reactions.
The model file names no subsystems; reactions are grouped by the subsystem or pathway that their identifiers have in BiGG, VMH, KEGG or MetaCyc, so a group may be only a fragment of its pathway.

1. 2',3'-cyclic-nucleotide phosphodiesterase (UMP) (periplasm) (23PDE2pp), EC 3.1.4.16
   2',3'-Cyclic UMP + H2O => 3 UMP C9H11N2O9P + H+  (periplasm)

2. 3'-nucleotidase (UMP) (periplasm) (3NTD2pp), EC 3.1.3.6
   3 UMP C9H11N2O9P + H2O => Phosphate + Uridine  (periplasm)

3. 2',3'-cyclic-nucleotide phosphodiesterase (CMP) (periplasm) (23PDE4pp), EC 3.1.4.16
   2',3'-Cyclic CMP + H2O => 3 CMP C9H12N3O8P + H+  (periplasm)

4. 3'-nucleotidase (CMP) (periplasm) (3NTD4pp), EC 3.1.3.6
   3 CMP C9H12N3O8P + H2O => Phosphate + Cytidine  (periplasm)

5. 2',3'-cyclic-nucleotide phosphodiesterase (AMP) (periplasm) (23PDE7pp), EC 3.1.4.16
   2',3'-Cyclic AMP + H2O => 3 AMP C10H12N5O7P + H+  (periplasm)

6. 2',3'-cyclic-nucleotide phosphodiesterase (GMP) (periplasm) (23PDE9pp), EC 3.1.4.16
   2',3'-Cyclic GMP + H2O => Guanosine 3 phosphate C10H12N5O8P + H+  (periplasm)

7. 3'-nucleotidase (GMP) (periplasm) (3NTD9pp), EC 3.1.3.6
   Guanosine 3 phosphate C10H12N5O8P + H2O => Guanosine + Phosphate  (periplasm)

8. Adentylate kinase (GTP) (ADK3), EC 2.7.4.10, 2.7.4.4
   AMP C10H12N5O7P + GTP C10H12N5O14P3 <=> ADP C10H12N5O10P2 + GDP C10H12N5O11P2  (cytosol)

9. Ap4A synthetase (AP4AS), EC 2.7.7
   2 ATP C10H12N5O13P3 + H+ => Diphosphate + P1,P4-Bis(5'-adenosyl) tetraphosphate  (cytosol)

10. Ap4A hydrolase (AP4AH), EC 3.6.1.41
   P1,P4-Bis(5'-adenosyl) tetraphosphate + H2O => 2 ADP C10H12N5O10P2 + 2 H+  (cytosol)

11. Ap5A hydrolase (AP5AH), EC 3.6.1.61
   P1,P5-Bis(5'-adenosyl) pentaphosphate + H2O => ATP C10H12N5O13P3 + ADP C10H12N5O10P2 + 2 H+  (cytosol)

12. ATP amine hydrolysis (spontaneous) (ATPHs), EC 3.5.4.17, 3.5.4.18
   ATP C10H12N5O13P3 + H+ + H2O => ITP C10H11N4O14P3 + Ammonium  (cytosol)

13. Adentylate kinase (ITP) (ADK4)
   AMP C10H12N5O7P + ITP C10H11N4O14P3 <=> ADP C10H12N5O10P2 + IDP C10H11N4O11P2  (cytosol)

14. Nucleoside-triphosphatase (ITP) (NTP10), EC 3.6.1, 3.6.1.5
   H2O + ITP C10H11N4O14P3 => H+ + Phosphate + IDP C10H11N4O11P2  (cytosol)

15. Nucleoside triphosphate pyrophosphorylase (itp) (NTPP9), EC 3.6.1.-, 3.6.1.8, 3.6.1.9
   H2O + ITP C10H11N4O14P3 => IMP C10H11N4O8P + H+ + Diphosphate  (cytosol)

16. 5'-nucleotidase (IMP) (NTD11), EC 3.1.3.5, 3.1.3.99
   H2O + IMP C10H11N4O8P => Inosine + Phosphate  (cytosol)

17. Inosine hydrolase (INSH), EC 3.2.2.1, 3.2.2.2, 3.2.2.8
   H2O + Inosine => Hypoxanthine + rib-D  (cytosol)

18. Hypoxanthine dehydrogenase (HXAND), EC 1.17.1.4
   H2O + Hypoxanthine + Nicotinamide adenine dinucleotide => H+ + Xanthine + Nicotinamide adenine dinucleotide - reduced  (cytosol)

19. Purine-nucleoside phosphorylase (Xanthosine) (PUNP7), EC 2.4.2.-, 2.4.2.1
   Phosphate + Xanthosine <=> Alpha-D-Ribose 1-phosphate + Xanthine  (cytosol)

20. Purine-nucleoside phosphorylase (Adenosine) (PUNP1), EC 2.4.2.1
   Adenosine + Phosphate <=> Alpha-D-Ribose 1-phosphate + Adenine  (cytosol)

21. Adenine phosphoribosyltransferase (ADPT), EC 2.4.2.7, 2.4.2.8
   Adenine + 5-Phospho-alpha-D-ribose 1-diphosphate => Diphosphate + AMP C10H12N5O7P  (cytosol)

22. Purine-nucleoside phosphorylase (Deoxyadenosine) (PUNP2), EC 2.4.2.1
   dad-2 + Phosphate <=> Adenine + 2-Deoxy-D-ribose 1-phosphate  (cytosol)

23. Deoxyuridine phosphorylase (DURIPP), EC 2.4.2.1, 2.4.2.2, 2.4.2.3
   Deoxyuridine + Phosphate <=> Uracil + 2-Deoxy-D-ribose 1-phosphate  (cytosol)

24. Purine-nucleoside phosphorylase (Deoxyguanosine) (PUNP4), EC 2.4.2.1, 2.4.2.4
   Deoxyguanosine + Phosphate <=> Guanine + 2-Deoxy-D-ribose 1-phosphate  (cytosol)

25. Purine-nucleoside phosphorylase (Deoxyinosine) (PUNP6), EC 2.4.2.1, 2.4.2.4
   Deoxyinosine + Phosphate <=> Hypoxanthine + 2-Deoxy-D-ribose 1-phosphate  (cytosol)

26. Thymidine phosphorylase (TMDPP), EC 2.4.2.2, 2.4.2.4
   Phosphate + Thymidine C10H14N2O5 <=> Thymine C5H6N2O2 + 2-Deoxy-D-ribose 1-phosphate  (cytosol)

27. Hypoxanthine phosphoribosyltransferase (Hypoxanthine) (HXPRT), EC 2.4.2.8
   Hypoxanthine + 5-Phospho-alpha-D-ribose 1-diphosphate => IMP C10H11N4O8P + Diphosphate  (cytosol)

28. Purine-nucleoside phosphorylase (Inosine) (PUNP5), EC 2.4.2.1, 2.4.2.15
   Inosine + Phosphate <=> Hypoxanthine + Alpha-D-Ribose 1-phosphate  (cytosol)

29. Purine-nucleoside phosphorylase (Guanosine) (PUNP3), EC 2.4.2.1, 2.4.2.15
   Guanosine + Phosphate <=> Alpha-D-Ribose 1-phosphate + Guanine  (cytosol)

30. Guanine deaminase (GUAD), EC 3.5.4.3
   Guanine + H+ + H2O => Xanthine + Ammonium  (cytosol)

31. Xanthine dehydrogenase (XAND), EC 1.17.1.4
   H2O + Nicotinamide adenine dinucleotide + Xanthine => Urate C5H4N4O3 + H+ + Nicotinamide adenine dinucleotide - reduced  (cytosol)

32. Xanthine phosphoribosyltransferase (XPPT), EC 2.4.2.22, 2.4.2.8
   5-Phospho-alpha-D-ribose 1-diphosphate + Xanthine => Diphosphate + Xanthosine 5'-phosphate  (cytosol)

33. 5'-nucleotidase (XMP) (NTD10), EC 3.1.3.5
   H2O + Xanthosine 5'-phosphate => Xanthosine + Phosphate  (cytosol)

34. Xanthosine hydrolase (XTSNH), EC 3.2.2.1
   H2O + Xanthosine => Xanthine + rib-D  (cytosol)

35. Guanine phosphoribosyltransferase (GUAPRT), EC 2.4.2.22, 2.4.2.7, 2.4.2.8
   Guanine + 5-Phospho-alpha-D-ribose 1-diphosphate => GMP C10H12N5O8P + Diphosphate  (cytosol)

36. Guanylate kinase (GMP:ATP) (GK1), EC 2.7.4.8
   ATP C10H12N5O13P3 + GMP C10H12N5O8P <=> ADP C10H12N5O10P2 + GDP C10H12N5O11P2  (cytosol)

37. Pyrimidine-nucleoside phosphorylase (uracil) (PYNP2r), EC 2.4.2.2, 2.4.2.3
   Phosphate + Uridine <=> Alpha-D-Ribose 1-phosphate + Uracil  (cytosol)

38. Dihydrouracil dehydrogenase (NAD) (DURADx), EC 1.3.1.1
   5,6-dihydrouracil + Nicotinamide adenine dinucleotide <=> H+ + Uracil + Nicotinamide adenine dinucleotide - reduced  (cytosol)

39. Pyrimidine oxygenase (PYROX)
   H+ + Nicotinamide adenine dinucleotide - reduced + O2 + Uracil => Ureidoacrylate peracid + Nicotinamide adenine dinucleotide  (cytosol)

40. Peroxyureidoacrylate hydrolase (URACPAH), EC 3.5.1.110
   H2O + Ureidoacrylate peracid => H+ + Carbamate + Peroxyaminoacrylate  (cytosol)

41. Carbamate deaminase (CBMD), EC 3.5.1.110, 4.2.1.104
   Carbamate + 2 H+ => CO2 + Ammonium  (cytosol)

42. Peroxyaminoacrylate reductase (POAACR)
   Nicotinamide adenine dinucleotide - reduced + Peroxyaminoacrylate => H2O + 3-Aminoacrylate + Nicotinamide adenine dinucleotide  (cytosol)

43. 3-aminoacrylate hydrolase (3AMACHYD), EC 3.5.1.-
   3-Aminoacrylate + H+ + H2O => Ammonium + Malonate semialdehyde  (cytosol)

44. Malonic semialdehyde reductase (MSAR), EC 1.1.1.-, 1.1.1.298
   H+ + Malonate semialdehyde + Nicotinamide adenine dinucleotide phosphate - reduced => Nicotinamide adenine dinucleotide phosphate + 3-Hydroxypropanoate  (cytosol)

45. Uracil phosphoribosyltransferase (UPPRT), EC 2.4.2.9
   5-Phospho-alpha-D-ribose 1-diphosphate + Uracil => UMP C9H11N2O9P + Diphosphate  (cytosol)

46. 5'-nucleotidase (UMP) (NTD2), EC 3.1.3.5
   H2O + UMP C9H11N2O9P => Uridine + Phosphate  (cytosol)

47. Uridine kinase (GTP:Uridine) (URIK2), EC 2.7.1.48
   GTP C10H12N5O14P3 + Uridine => H+ + UMP C9H11N2O9P + GDP C10H12N5O11P2  (cytosol)

48. UMP kinase (UMPK), EC 2.7.4.14, 2.7.4.22, 2.7.4.4
   ATP C10H12N5O13P3 + UMP C9H11N2O9P <=> ADP C10H12N5O10P2 + UDP C9H11N2O12P2  (cytosol)

49. Ribonucleoside-diphosphate reductase (UDP) (RNDR4), EC 1.17.4.1
   Reduced thioredoxin + UDP C9H11N2O12P2 => H2O + Oxidized thioredoxin + DUDP C9H11N2O11P2  (cytosol)

50. Nucleoside-diphosphate kinase (ATP:dUDP) (NDPK6), EC 2.7.4.6
   ATP C10H12N5O13P3 + DUDP C9H11N2O11P2 <=> ADP C10H12N5O10P2 + DUTP C9H11N2O14P3  (cytosol)

51. Ribonucleoside-diphosphate reductase (UDP) (glutaredoxin) (RNDR4b)
   Glutaredoxin (reduced) + UDP C9H11N2O12P2 => H2O + Glutaredoxin (oxidized) + DUDP C9H11N2O11P2  (cytosol)

52. Insosine kinase (INSK), EC 2.7.1.73
   ATP C10H12N5O13P3 + Inosine => IMP C10H11N4O8P + ADP C10H12N5O10P2 + H+  (cytosol)

53. Deoxycytidine deaminase (DCYTD), EC 3.5.4.5
   Deoxycytidine + H+ + H2O => Ammonium + Deoxyuridine  (cytosol)

54. Deoxyuridine kinase (ATP:Deoxyuridine) (DURIK1), EC 2.7.1.145, 2.7.1.21
   ATP C10H12N5O13P3 + Deoxyuridine => DUMP C9H11N2O8P + ADP C10H12N5O10P2 + H+  (cytosol)

55. 5'-nucleotidase (dUMP) (NTD1), EC 3.1.3.5, 3.1.3.89
   DUMP C9H11N2O8P + H2O => Phosphate + Deoxyuridine  (cytosol)

56. Thymidylate synthase (TMDS), EC 2.1.1.45
   DUMP C9H11N2O8P + 5,10-Methylenetetrahydrofolate => 7,8-Dihydrofolate + DTMP C10H13N2O8P  (cytosol)

57. DTMP kinase (DTMPK), EC 2.7.4.12, 2.7.4.13, 2.7.4.9
   ATP C10H12N5O13P3 + DTMP C10H13N2O8P <=> ADP C10H12N5O10P2 + DTDP C10H13N2O11P2  (cytosol)

58. Nucleoside-diphosphate kinase (ATP:dTDP) (NDPK4), EC 2.7.4.6
   ATP C10H12N5O13P3 + DTDP C10H13N2O11P2 <=> ADP C10H12N5O10P2 + DTTP C10H13N2O14P3  (cytosol)

59. Nucleoside triphosphate pyrophosphorylase (dttp) (NTPP7), EC 3.6.1.19, 3.6.1.9
   DTTP C10H13N2O14P3 + H2O => H+ + DTMP C10H13N2O8P + Diphosphate  (cytosol)

60. 5'-nucleotidase (dTMP) (NTD5), EC 3.1.3.35, 3.1.3.5, 3.1.3.89
   DTMP C10H13N2O8P + H2O => Thymidine C10H14N2O5 + Phosphate  (cytosol)

61. GTP amine hydrolysis (spontaneous) (GTPHs)
   GTP C10H12N5O14P3 + H+ + H2O => XTP + Ammonium  (cytosol)

62. Nucleoside-triphosphatase (XTP) (NTP12), EC 3.6.1
   H2O + XTP => XDP + H+ + Phosphate  (cytosol)

63. Nucleoside triphosphate pyrophosphorylase (xtp) (NTPP11), EC 3.6.1.-, 3.6.1.66
   H2O + XTP => H+ + Diphosphate + Xanthosine 5'-phosphate  (cytosol)

64. Guanylate cyclase (GUACYC), EC 4.6.1.1, 4.6.1.2
   GTP C10H12N5O14P3 => 3',5'-Cyclic GMP + Diphosphate  (cytosol)

65. Nucleoside-diphosphate kinase (ATP:GDP) (NDPK1), EC 2.7.4.6
   ATP C10H12N5O13P3 + GDP C10H12N5O11P2 <=> ADP C10H12N5O10P2 + GTP C10H12N5O14P3  (cytosol)

66. Nicotinate-nucleotide adenylyltransferase (NNATr), EC 2.7.7.1, 2.7.7.18
   ATP C10H12N5O13P3 + H+ + Nicotinate D-ribonucleotide <=> Deamino-NAD+ + Diphosphate  (cytosol)

67. 5'-nucleotidase (XMP) (NTD10pp), EC 3.1.3.5
   H2O + Xanthosine 5'-phosphate => Xanthosine + Phosphate  (periplasm)

68. 5'-nucleotidase (IMP) (NTD11pp), EC 3.1.3.5, 3.1.3.99
   H2O + IMP C10H11N4O8P => Inosine + Phosphate  (periplasm)

69. 5'-nucleotidase (dIMP) (periplasm) (NTD12pp)
   DIMP C10H12N4O7P + H2O => Phosphate + Deoxyinosine  (periplasm)

70. 5'-nucleotidase (dUMP) (NTD1pp), EC 3.1.3.5, 3.1.3.89
   DUMP C9H11N2O8P + H2O => Phosphate + Deoxyuridine  (periplasm)

71. 5'-nucleotidase (dCMP) (NTD3pp), EC 3.1.3.5, 3.1.3.89
   DCMP C9H12N3O7P + H2O => Phosphate + Deoxycytidine  (periplasm)

72. 5'-nucleotidase (CMP) (NTD4pp), EC 3.1.3.5, 3.1.3.91
   CMP C9H12N3O8P + H2O => Phosphate + Cytidine  (periplasm)

73. 5'-nucleotidase (dTMP) (NTD5pp), EC 3.1.3.35, 3.1.3.5, 3.1.3.89
   DTMP C10H13N2O8P + H2O => Thymidine C10H14N2O5 + Phosphate  (periplasm)

74. 5'-nucleotidase (dAMP) (NTD6pp), EC 3.1.3.5, 3.1.3.89
   DAMP C10H12N5O6P + H2O => Phosphate + dad-2  (periplasm)

75. 5'-nucleotidase (AMP) (NTD7), EC 3.1.3.5
   AMP C10H12N5O7P + H2O => Adenosine + Phosphate  (cytosol)

76. Adenosine deaminase (ADA), EC 3.5.4.4
   Adenosine + H+ + H2O => Inosine + Ammonium  (cytosol)

77. Adenosine kinase (ADNK1), EC 2.7.1.20, 2.7.1.74
   Adenosine + ATP C10H12N5O13P3 => ADP C10H12N5O10P2 + H+ + AMP C10H12N5O7P  (cytosol)

78. 5'-nucleotidase (AMP) (NTD7pp), EC 3.1.3.5
   AMP C10H12N5O7P + H2O => Adenosine + Phosphate  (periplasm)

79. 5'-nucleotidase (dGMP) (NTD8pp), EC 3.1.3.5, 3.1.3.89
   DGMP C10H12N5O7P + H2O => Phosphate + Deoxyguanosine  (periplasm)

80. 5'-nucleotidase (GMP) (NTD9pp), EC 3.1.3.5
   GMP C10H12N5O8P + H2O => Guanosine + Phosphate  (periplasm)

81. Nucleoside-triphosphatase (GTP) (NTP3), EC 3.6.1.15, 3.6.1.5, 3.6.5.1
   GTP C10H12N5O14P3 + H2O => H+ + Phosphate + GDP C10H12N5O11P2  (cytosol)

82. Nucleoside triphosphate pyrophosphorylase (gtp) (NTPP2), EC 3.6.1.-, 3.6.1.8, 3.6.1.9
   GTP C10H12N5O14P3 + H2O => H+ + GMP C10H12N5O8P + Diphosphate  (cytosol)

83. Nucleoside triphosphate pyrophosphorylase (atp) (NTPP6), EC 3.6.1.8, 3.6.1.9
   ATP C10H12N5O13P3 + H2O => H+ + Diphosphate + AMP C10H12N5O7P  (cytosol)

84. Nucleoside triphosphate pyrophosphorylase (utp) (NTPP8), EC 3.6.1.8, 3.6.1.9
   H2O + UTP C9H11N2O15P3 => H+ + UMP C9H11N2O9P + Diphosphate  (cytosol)

85. Nucleoside triphosphate tripolyhydrolase (NTPTP2)
   GTP C10H12N5O14P3 + H2O => Guanosine + Inorganic triphosphate  (cytosol)

86. Ribonucleoside-diphosphate reductase (ADP) (RNDR1), EC 1.17.4.1
   ADP C10H12N5O10P2 + Reduced thioredoxin => H2O + Oxidized thioredoxin + DADP C10H12N5O9P2  (cytosol)

87. Deoxyadenylate kinase (DADK), EC 2.7.4.11, 2.7.4.13, 2.7.4.3
   ATP C10H12N5O13P3 + DAMP C10H12N5O6P <=> ADP C10H12N5O10P2 + DADP C10H12N5O9P2  (cytosol)

88. Nucleoside-diphosphate kinase (ATP:dADP) (NDPK8), EC 2.7.4.6
   ATP C10H12N5O13P3 + DADP C10H12N5O9P2 <=> ADP C10H12N5O10P2 + DATP C10H12N5O12P3  (cytosol)

89. DATP amine hydrolysis (spontaneous) (DATPHs)
   DATP C10H12N5O12P3 + H+ + H2O => DITP(4-) + Ammonium  (cytosol)

90. Nucleoside-triphosphatase (dITP) (NTP11)
   DITP(4-) + H2O => DIDP; 2'-deoxyinosine-5'-diphosphate(3-) + H+ + Phosphate  (cytosol)

91. Nucleoside triphosphate pyrophosphorylase (ditp) (NTPP10), EC 3.6.1.-, 3.6.1.66
   DITP(4-) + H2O => H+ + DIMP C10H12N4O7P + Diphosphate  (cytosol)

92. 5'-nucleotidase (dIMP) (NTD12)
   DIMP C10H12N4O7P + H2O => Deoxyinosine + Phosphate  (cytosol)

93. Nucleoside triphosphate pyrophosphorylase (datp) (NTPP5), EC 3.6.1.19, 3.6.1.9
   DATP C10H12N5O12P3 + H2O => H+ + DAMP C10H12N5O6P + Diphosphate  (cytosol)

94. 5'-nucleotidase (dAMP) (NTD6), EC 3.1.3.5, 3.1.3.89
   DAMP C10H12N5O6P + H2O => Phosphate + dad-2  (cytosol)

95. Deoxyadenosine deaminase (DADA), EC 3.5.4.4
   dad-2 + H+ + H2O => Deoxyinosine + Ammonium  (cytosol)

96. Ribonucleoside-diphosphate reductase (ADP) (glutaredoxin) (RNDR1b)
   ADP C10H12N5O10P2 + Glutaredoxin (reduced) => H2O + DADP C10H12N5O9P2 + Glutaredoxin (oxidized)  (cytosol)

97. Ribonucleoside-diphosphate reductase (GDP) (RNDR2), EC 1.17.4.1
   GDP C10H12N5O11P2 + Reduced thioredoxin => H2O + DGDP C10H12N5O10P2 + Oxidized thioredoxin  (cytosol)

98. Deoxyguanylate kinase (dGMP:ATP) (DGK1), EC 2.7.4.12, 2.7.4.13, 2.7.4.8
   ATP C10H12N5O13P3 + DGMP C10H12N5O7P <=> ADP C10H12N5O10P2 + DGDP C10H12N5O10P2  (cytosol)

99. Nucleoside-diphosphate kinase (ATP:dGDP) (NDPK5), EC 2.7.4.6
   ATP C10H12N5O13P3 + DGDP C10H12N5O10P2 <=> ADP C10H12N5O10P2 + DGTP C10H12N5O13P3  (cytosol)

100. Nucleoside triphosphate pyrophosphorylase (dgtp) (NTPP1), EC 3.6.1.-, 3.6.1.19, 3.6.1.9
   DGTP C10H12N5O13P3 + H2O => DGMP C10H12N5O7P + H+ + Diphosphate  (cytosol)

101. 5'-nucleotidase (dGMP) (NTD8), EC 3.1.3.5, 3.1.3.89
   DGMP C10H12N5O7P + H2O => Deoxyguanosine + Phosphate  (cytosol)

102. Nucleoside triphosphate tripolyhydrolase (NTPTP1), EC 3.1.5.1
   DGTP C10H12N5O13P3 + H2O => Deoxyguanosine + Inorganic triphosphate  (cytosol)

103. Ribonucleoside-diphosphate reductase (GDP) (glutaredoxin) (RNDR2b)
   GDP C10H12N5O11P2 + Glutaredoxin (reduced) => H2O + DGDP C10H12N5O10P2 + Glutaredoxin (oxidized)  (cytosol)

104. Ribonucleoside-triphosphate reductase (ATP) (flavodoxin) (RNTR1c2)
   ATP C10H12N5O13P3 + 2 Flavodoxin reduced + 2 H+ => 2 Flavodoxin semi oxidized + H2O + DATP C10H12N5O12P3  (cytosol)

105. Ribonucleoside-triphosphate reductase (GTP) (flavodoxin) (RNTR2c2)
   2 Flavodoxin reduced + GTP C10H12N5O14P3 + 2 H+ => 2 Flavodoxin semi oxidized + H2O + DGTP C10H12N5O13P3  (cytosol)

106. Ribonucleoside-triphosphate reductase (UTP) (flavodoxin) (RNTR4c2)
   2 Flavodoxin reduced + 2 H+ + UTP C9H11N2O15P3 => 2 Flavodoxin semi oxidized + H2O + DUTP C9H11N2O14P3  (cytosol)

107. CMP nucleosidase (CMPN), EC 3.2.2.10
   CMP C9H12N3O8P + H2O => Cytosine + Alpha-D-Ribose 5-phosphate  (cytosol)

108. Cytosine deaminase (CSND), EC 3.5.4.1
   Cytosine + H+ + H2O => Ammonium + Uracil  (cytosol)

109. Cytidine deaminase (CYTD), EC 3.5.4.5
   Cytidine + H+ + H2O => Uridine + Ammonium  (cytosol)

110. Cytidine kinase (GTP) (CYTDK2), EC 2.7.1.213, 2.7.1.48
   Cytidine + GTP C10H12N5O14P3 => H+ + CMP C9H12N3O8P + GDP C10H12N5O11P2  (cytosol)

111. Cytidylate kinase (CMP) (CYTK1), EC 2.7.4.14, 2.7.4.25
   ATP C10H12N5O13P3 + CMP C9H12N3O8P <=> ADP C10H12N5O10P2 + CDP C9H12N3O11P2  (cytosol)

112. Nucleoside-diphosphate kinase (ATP:CDP) (NDPK3), EC 2.7.4.6
   ATP C10H12N5O13P3 + CDP C9H12N3O11P2 <=> ADP C10H12N5O10P2 + CTP C9H12N3O14P3  (cytosol)

113. Nucleoside-triphosphatase (CTP) (NTP5), EC 3.6.1.15, 3.6.1.5
   CTP C9H12N3O14P3 + H2O => H+ + Phosphate + CDP C9H12N3O11P2  (cytosol)

114. Ribonucleoside-diphosphate reductase (CDP) (RNDR3), EC 1.17.4.1
   CDP C9H12N3O11P2 + Reduced thioredoxin => DCDP C9H12N3O10P2 + H2O + Oxidized thioredoxin  (cytosol)

115. Cytidylate kinase (dCMP) (CYTK2), EC 2.7.4.13, 2.7.4.14, 2.7.4.25
   ATP C10H12N5O13P3 + DCMP C9H12N3O7P <=> ADP C10H12N5O10P2 + DCDP C9H12N3O10P2  (cytosol)

116. Nucleoside-diphosphate kinase (ATP:dCDP) (NDPK7), EC 2.7.4.6
   ATP C10H12N5O13P3 + DCDP C9H12N3O10P2 <=> ADP C10H12N5O10P2 + DCTP C9H12N3O13P3  (cytosol)

117. DCTP deaminase (DCTPD), EC 3.5.4.13
   DCTP C9H12N3O13P3 + H+ + H2O => Ammonium + DUTP C9H11N2O14P3  (cytosol)

118. Nucleoside triphosphate pyrophosphorylase (dctp) (NTPP3), EC 3.6.1.12, 3.6.1.65, 3.6.1.9
   DCTP C9H12N3O13P3 + H2O => H+ + Diphosphate + DCMP C9H12N3O7P  (cytosol)

119. Ribonucleoside-diphosphate reductase (CDP) (glutaredoxin) (RNDR3b)
   CDP C9H12N3O11P2 + Glutaredoxin (reduced) => DCDP C9H12N3O10P2 + H2O + Glutaredoxin (oxidized)  (cytosol)

120. Nucleoside triphosphate pyrophosphorylase (ctp) (NTPP4), EC 3.6.1.65, 3.6.1.8, 3.6.1.9
   CTP C9H12N3O14P3 + H2O => H+ + Diphosphate + CMP C9H12N3O8P  (cytosol)

121. 5'-nucleotidase (CMP) (NTD4), EC 3.1.3.5, 3.1.3.91
   CMP C9H12N3O8P + H2O => Phosphate + Cytidine  (cytosol)

122. Ribonucleoside-triphosphate reductase (CTP) (flavodoxin) (RNTR3c2)
   CTP C9H12N3O14P3 + 2 Flavodoxin reduced + 2 H+ => 2 Flavodoxin semi oxidized + H2O + DCTP C9H12N3O13P3  (cytosol)